One subsystem of KBase model GCF_001702135.1, a genome-scale metabolic model of Fructilactobacillus lindneri: 7 reactions and 3 genes.
The model file names no subsystems; reactions are grouped by the subsystem or pathway that their identifiers have in BiGG, VMH, KEGG or MetaCyc, so a group may be only a fragment of its pathway.

1. Undecaprenyl-diphosphate phosphohydrolase, EC 3.6.1.27
   H2O + Bactoprenyl diphosphate => Phosphate + 2 H+ + Undecaprenylphosphate  (cytosol)

2. UDPMurAc(oyl-L-Ala-D-gamma-Glu-L-Lys-D-Ala-D-Ala):undecaprenyl-phosphate phospho-N-acetylmuramoyl-pentapeptide-transferase, EC 2.7.8.13
   Undecaprenylphosphate + UDPMurAc(oyl-L-Ala-D-gamma-Glu-L-Lys-D-Ala-D-Ala) <=> UMP + MurAc(oyl-L-Ala-D-gamma-Glu-L-Lys-D-Ala-D-Ala)-diphospho- undecaprenol  (cytosol)
   Genes: AYR59_RS04300

3. UDP-N-acetylmuramoyl-L-alanyl-gamma-D-glutamyl-meso-2,6-diaminopimeloyl-D-alanyl-D-alanine:undecaprenyl-phosphate phospho-N-acetylmuramoyl-pentapeptide-transferase, EC 2.7.8.13
   Undecaprenylphosphate + UDP-N-acetylmuramoyl-L-alanyl-D-glutamyl-6-carboxy-L-lysyl-D-alanyl- D-alanine <=> UMP + Undecaprenyl-diphospho-N-acetylmuramoyl-L-alanyl-D-glutamyl-meso-2-6-diaminopimeloyl-D-alanyl-D-alanine  (cytosol)
   Genes: AYR59_RS04300

4. UDP-N-acetyl-D-glucosamine:undecaprenyl-diphospho-N-acetylmuramoyl-L-alanyl-gamma-D-glutamyl-meso-2,6-diaminopimeloyl-D-alanyl-D-alanine 4-beta-N-acetylglucosaminlytransferase, EC 2.4.1.227
   UDP-N-acetylglucosamine + Undecaprenyl-diphospho-N-acetylmuramoyl-L-alanyl-D-glutamyl-meso-2-6-diaminopimeloyl-D-alanyl-D-alanine <=> UDP + Undecaprenyl-diphospho-N-acetylmuramoyl--N-acetylglucosamine-L-ala-D-glu-meso-2-6-diaminopimeloyl-D-ala-D-ala  (cytosol)
   Genes: AYR59_RS04310

5. Undecaprenyl-diphospho-N-acetylmuramoyl-(N-acetylglucosamine)-, EC 6.3.1.2
   ATP + NH3 + Undecaprenyl-diphospho-N-acetylmuramoyl--N-acetylglucosamine-L-ala-D-glu-meso-2-6-diaminopimeloyl-D-ala-D-ala => ADP + Phosphate + H+ + Undecaprenyl-diphospho-N-acetylmuramoyl-(N-acetylglucosamine)-L-alanyl-D-glutaminyl-meso-2,6-diaminopimeloyl-D-alanyl-D-alanine  (cytosol)
   Genes: AYR59_RS00200

6. UDP-N-acetyl-D-glucosamine:N-acetyl-alpha-D-muramyl(oyl-L-Ala-gamma-D-Glu-L-Lys-D-Ala-D-Ala)-diphosphoundecaprenol 4-beta-N-acetylglucosaminlytransferase, EC 2.4.1.227
   UDP-N-acetylglucosamine + MurAc(oyl-L-Ala-D-gamma-Glu-L-Lys-D-Ala-D-Ala)-diphospho- undecaprenol <=> UDP + Undecaprenyl-diphospho-N-acetylmuramoyl-(N-acetylglucosamine)-L-alanyl-gamma-D-glutamyl-L-lysyl-D-alanyl-D-alanine  (cytosol)
   Genes: AYR59_RS04310

7. Undecaprenyl-diphospho-N-acetylmuramoyl-(N-acetylglucosamine)-L-alanyl-gamma-D-glutamyl-L-lysyl-D-alanyl-D-alanine:ammonia ligase (ADP-forming), EC 6.3.5.-
   ATP + NH3 + Undecaprenyl-diphospho-N-acetylmuramoyl-(N-acetylglucosamine)-L-alanyl-gamma-D-glutamyl-L-lysyl-D-alanyl-D-alanine => ADP + Phosphate + H+ + Undecaprenyl-diphospho-N-acetylmuramoyl-(N-acetylglucosamine)-L-alanyl-D-isoglutaminyl-L-lysyl-D-alanyl-D-alanine  (cytosol)
   Genes: AYR59_RS00200

Genes: AYR59_RS04310, AYR59_RS04300, AYR59_RS00200

Subsystem: Peptidoglycan biosynthesis